output (mishakula-group/BioEMMA_article): adenosine nucleotides degradation II
Organism: an organism or community that the file does not name
30 reactions and 16 genes.

1. Adenosine 5'-monophosphate phosphohydrolase (rxn00132_c0), EC 3.1.3.5
   H2O + AMP => Phosphate + Adenosine  (cytosol)
   Genes: BJKHBEAE_00796 or BJKHBEAE_02280 or BJKHBEAE_02450 or BJKHBEAE_02545 or BJKHBEAE_02708 or BJKHBEAE_03746

2. Adenosine aminohydrolase (rxn01137_c0), EC 3.5.4.4
   H2O + H+ + Adenosine => NH3 + Inosine  (cytosol)
   Genes: BJKHBEAE_00369 or BJKHBEAE_00655

3. inosine:phosphate alpha-D-ribosyltransferase (rxn01358_c0), EC 2.4.2.1
   Phosphate + Inosine <=> Ribose 1-phosphate + HYXN  (cytosol)
   Genes: BJKHBEAE_00655 or BJKHBEAE_01301 or BJKHBEAE_02291

4. hypoxanthine:NAD+ oxidoreductase (rxn01297_c0), EC 1.17.1.4
   H2O + NAD + HYXN <=> H+ + NADH + XAN  (cytosol)
   Genes: BJKHBEAE_02328 or BJKHBEAE_02343 or BJKHBEAE_04189

5. xanthine:NAD+ oxidoreductase (rxn01522_c0), EC 1.17.1.4
   H2O + NAD + XAN <=> H+ + NADH + Urate  (cytosol)
   Genes: (BJKHBEAE_02328 or BJKHBEAE_02343 or BJKHBEAE_04189) and BJKHBEAE_02329 and BJKHBEAE_02330

6. Deoxyinosine:orthophosphate ribosyltransferase (rxn01985_c0), EC 2.4.2.2, 2.4.2.4
   Phosphate + Deoxyinosine <=> HYXN + deoxyribose-1-phosphate  (cytosol)
   Genes: BJKHBEAE_00655 or BJKHBEAE_01301 or BJKHBEAE_02289 or BJKHBEAE_02291

7. Deoxyguanosine:orthophosphate ribosyltransferase (rxn01446_c0), EC 2.4.2.2, 2.4.2.4
   Phosphate + Deoxyguanosine <=> Guanine + deoxyribose-1-phosphate  (cytosol)
   Genes: BJKHBEAE_00655 or BJKHBEAE_01301 or BJKHBEAE_02289 or BJKHBEAE_02291

8. guanosine:phosphate alpha-D-ribosyltransferase (rxn01548_c0), EC 2.4.2.1
   Phosphate + Guanosine <=> Ribose 1-phosphate + Guanine  (cytosol)
   Genes: BJKHBEAE_00655 or BJKHBEAE_01301 or BJKHBEAE_02291

9. Adenosine:phosphate alpha-D-ribosyltransferase (rxn01138_c0), EC 2.4.2.1
   Phosphate + Adenosine <=> Adenine + Ribose 1-phosphate  (cytosol)
   Genes: BJKHBEAE_00655 or BJKHBEAE_01301 or BJKHBEAE_02291

10. Deoxyadenosine:orthophosphate ribosyltransferase (rxn01859_c0), EC 2.4.2.1
   Phosphate + Deoxyadenosine <=> Adenine + deoxyribose-1-phosphate  (cytosol)
   Genes: BJKHBEAE_00655 or BJKHBEAE_01301 or BJKHBEAE_02291

11. deoxyuridine:orthophosphate 2-deoxy-D-ribosyltransferase (rxn01799_c0), EC 2.4.2.2, 2.4.2.4
   Phosphate + Deoxyuridine <=> Uracil + deoxyribose-1-phosphate  (cytosol)
   Genes: BJKHBEAE_00655 or BJKHBEAE_01301 or BJKHBEAE_02289 or BJKHBEAE_02291

12. purine-nucleoside:phosphate ribosyltransferase (rxn01684_c0), EC 2.4.2.1
   Phosphate + Nebularine <=> Ribose 1-phosphate + Purine  (cytosol)
   Genes: BJKHBEAE_00655 or BJKHBEAE_01301 or BJKHBEAE_02291

13. Cytidine-5'-monophosphate phosphohydrolase (rxn00363_c0), EC 3.1.3.5
   H2O + CMP => Phosphate + Cytidine  (cytosol)
   Genes: BJKHBEAE_00796 or BJKHBEAE_02280 or BJKHBEAE_02450 or BJKHBEAE_02545 or BJKHBEAE_02708 or BJKHBEAE_03746

14. Uridine 5'-monophosphate phosphohydrolase (rxn00708_c0), EC 3.1.3.5
   H2O + UMP => Phosphate + Uridine  (cytosol)
   Genes: BJKHBEAE_00796 or BJKHBEAE_02280 or BJKHBEAE_02450 or BJKHBEAE_02545 or BJKHBEAE_02708 or BJKHBEAE_03746

15. Inosine 5'-monophosphate phosphohydrolase (rxn00831_c0), EC 3.1.3.5
   H2O + IMP => Phosphate + Inosine  (cytosol)
   Genes: BJKHBEAE_00796 or BJKHBEAE_02280 or BJKHBEAE_02450 or BJKHBEAE_02545 or BJKHBEAE_02708 or BJKHBEAE_03746

16. Guanosine 5'-monophosphate phosphohydrolase (rxn00913_c0), EC 3.1.3.5
   H2O + GMP => Phosphate + Guanosine  (cytosol)
   Genes: BJKHBEAE_00796 or BJKHBEAE_02280 or BJKHBEAE_02450 or BJKHBEAE_02545 or BJKHBEAE_02708 or BJKHBEAE_03746

17. Thymidylate 5'-phosphohydrolase (rxn01145_c0), EC 3.1.3.5
   H2O + dTMP => Phosphate + Thymidine  (cytosol)
   Genes: BJKHBEAE_00796 or BJKHBEAE_02280 or BJKHBEAE_02450 or BJKHBEAE_02545 or BJKHBEAE_02708 or BJKHBEAE_03746

18. 2'-Deoxycytidine 5'-monophosphate phosphohydrolase (rxn01218_c0), EC 3.1.3.5
   H2O + dCMP => Phosphate + Deoxycytidine  (cytosol)
   Genes: BJKHBEAE_00796 or BJKHBEAE_02280 or BJKHBEAE_02450 or BJKHBEAE_02545 or BJKHBEAE_02708 or BJKHBEAE_03746

19. 2'-Deoxyguanosine 5'-monophosphate phosphohydrolase (rxn01445_c0), EC 3.1.3.5
   H2O + dGMP => Phosphate + Deoxyguanosine  (cytosol)
   Genes: BJKHBEAE_00796 or BJKHBEAE_02280 or BJKHBEAE_02450 or BJKHBEAE_02545 or BJKHBEAE_02708 or BJKHBEAE_03746

20. 2'-Deoxyadenosine 5'-monophosphate phosphohydrolase (rxn01507_c0), EC 3.1.3.5
   H2O + dAMP => Phosphate + Deoxyadenosine  (cytosol)
   Genes: BJKHBEAE_00796 or BJKHBEAE_02280 or BJKHBEAE_02450 or BJKHBEAE_02545 or BJKHBEAE_02708 or BJKHBEAE_03746

21. Deoxyadenosine aminohydrolase (rxn01858_c0), EC 3.5.4.4
   H2O + H+ + Deoxyadenosine => NH3 + Deoxyinosine  (cytosol)
   Genes: BJKHBEAE_00369 or BJKHBEAE_00655

22. 2'-Deoxyuridine 5'-monophosphate phosphohydrolase (rxn01521_c0), EC 3.1.3.5
   H2O + dUMP => Phosphate + Deoxyuridine  (cytosol)
   Genes: BJKHBEAE_00796 or BJKHBEAE_02280 or BJKHBEAE_02450 or BJKHBEAE_02545 or BJKHBEAE_02708 or BJKHBEAE_03746

23. Nicotinamide ribonucleotide phosphohydrolase (rxn01670_c0), EC 3.1.3.5
   H2O + Nicotinamide ribonucleotide => Phosphate + N-Ribosylnicotinamide  (cytosol)
   Genes: BJKHBEAE_00796 or BJKHBEAE_02280 or BJKHBEAE_02450 or BJKHBEAE_02545 or BJKHBEAE_02708 or BJKHBEAE_03746

24. N-Ribosylnicotinamide:orthophosphate ribosyltransferase (rxn01646_c0), EC 2.4.2.1
   Phosphate + N-Ribosylnicotinamide => H+ + Ribose 1-phosphate + Nicotinamide  (cytosol)
   Genes: BJKHBEAE_00655 or BJKHBEAE_01301 or BJKHBEAE_02291

25. Xanthosine 5'-phosphate phosphohydrolase (rxn01961_c0), EC 3.1.3.5
   H2O + XMP => Phosphate + Xanthosine  (cytosol)
   Genes: BJKHBEAE_00796 or BJKHBEAE_02280 or BJKHBEAE_02450 or BJKHBEAE_02545 or BJKHBEAE_02708 or BJKHBEAE_03746

26. Xanthosine:orthophosphate ribosyltransferase (rxn01649_c0), EC 2.4.2.1
   Phosphate + Xanthosine => Ribose 1-phosphate + XAN  (cytosol)
   Genes: BJKHBEAE_00655 or BJKHBEAE_01301 or BJKHBEAE_02291

27. Nicotinate D-ribonucleotide phosphohydrolase (rxn02400_c0), EC 3.1.3.5
   H2O + Nicotinate ribonucleotide => Phosphate + Nicotinate D-ribonucleoside  (cytosol)
   Genes: BJKHBEAE_00796 or BJKHBEAE_02280 or BJKHBEAE_02450 or BJKHBEAE_02545 or BJKHBEAE_02708 or BJKHBEAE_03746

28. Nicotinate D-ribonucleoside:orthophosphate ribosyltransferase (rxn01647_c0), EC 2.4.2.1
   Phosphate + Nicotinate D-ribonucleoside => H+ + Ribose 1-phosphate + Niacin  (cytosol)
   Genes: BJKHBEAE_00655 or BJKHBEAE_01301 or BJKHBEAE_02291

29. 5'-ribonucleotide phosphohydrolase (rxn05050_c0), EC 3.1.3.5
   H2O + 5'-Ribonucleotide => Phosphate + H+ + Ribonucleoside  (cytosol)
   Genes: BJKHBEAE_00796 or BJKHBEAE_02280 or BJKHBEAE_02450 or BJKHBEAE_02545 or BJKHBEAE_02708 or BJKHBEAE_03746

30. 5'-nucleotidase (dIMP) (rxn09010_c0), EC 3.1.3.5
   H2O + dIMP => Phosphate + Deoxyinosine  (cytosol)
   Genes: BJKHBEAE_00796 or BJKHBEAE_02280 or BJKHBEAE_02450 or BJKHBEAE_02545 or BJKHBEAE_02708 or BJKHBEAE_03746

Genes: BJKHBEAE_00796, BJKHBEAE_02280, BJKHBEAE_02450, BJKHBEAE_02545, BJKHBEAE_02708, BJKHBEAE_03746, BJKHBEAE_00369, BJKHBEAE_00655, BJKHBEAE_01301, BJKHBEAE_02291, BJKHBEAE_02328, BJKHBEAE_02343, BJKHBEAE_04189, BJKHBEAE_02289, BJKHBEAE_02329, BJKHBEAE_02330